Reactions with no subsystem in Gardnerella vaginalis (strain 409-05) (part 1 of 2)
Subsystem of Path2Models BMID000000140831, a genome-scale metabolic model of Gardnerella vaginalis (strain 409-05). It holds 265 reactions and 145 genes.

- C15814 ⇌ C15815 in the intracellular. R07462 (EC 2.7.7.73), encoded by HMPREF0424_0777.
- 2-iminoacetate + C15815 + L-tyrosine zwitterion ⇌ 4-methyl-5-(2-phosphonatooxyethyl)thiazole(2-) in the intracellular. R07465, encoded by HMPREF0424_0778 or HMPREF0424_1284.
- 4-methyl-5-(2-phosphonatooxyethyl)thiazole(2-) ⇌ C15815 + 1-deoxy-D-xylulose 5-phosphate(2-) + L-tyrosine zwitterion in the intracellular. R07464, encoded by HMPREF0424_0778 or HMPREF0424_1284.
- 1-methylthio-xylulose 5-phosphate: C6H11O7PS + 2 H(+) ⇌ 1-deoxy-D-xylulose 5-phosphate(2-) + methanethiol in the intracellular. RXN-14007, no gene assigned.
- H(+) + acetate + L-methionine zwitterion ⇌ methanethiol + O-acetyl-L-homoserine zwitterion in the intracellular. O-acetyl-L-homoserine:methanethiol 3-amino-3-carboxypropyltransferase (EC 2.5.1.49, 4.2.99.10), encoded by MetaCyc_GJPT_641_MONOMER.
- 2-iminoacetate + 1-deoxy-D-xylulose 5-phosphate(2-) + a thiocarboxy-adenylated-[ThiS-Protein] ⇌ a ThiS sulfur-carrier protein + 2 H2O + (R,Z)- 2-(2-carboxy-4-methylthiazol-5(2H)-ylidene)ethyl phosphate in the intracellular. MNXR24802_i (EC 2.8.1.10), no gene assigned.
- diphosphate(3-) + a carboxy-adenylated-[ThiS sulfur-carrier protein] ⇌ a ThiS sulfur-carrier protein + ATP in the intracellular. MNXR24017_i (EC 2.7.7.73), no gene assigned.
- 2 H(+) + 2-Methyl-4-amino-5-hydroxymethylpyrimidine diphosphate + (R,Z)- 2-(2-carboxy-4-methylthiazol-5(2H)-ylidene)ethyl phosphate ⇌ diphosphate(3-) + CO(2) + thiamine(1+) monophosphate(2-) in the intracellular. MNXR62641_i (EC 2.5.1.3), encoded by MetaCyc_GJPT_1152_MONOMER.
- CoA + pyruvate + NAD(+) ⇌ NADH(2-) + CO(2) + acetyl-CoA(4-) in the intracellular. pyruvate:NAD+ 2-oxidoreductase (CoA-acetylating) (EC 1.2.1.-, 1.2.1.51, 1.2.4.1, 1.8.1.4, 2.3.1.12), encoded by HMPREF0424_0886.
- acetyl-CoA(4-) + Carboxybiotin-carboxyl-carrier protein ⇌ malonyl-CoA(5-) + Holo-[carboxylase] in the intracellular. Acetyl-CoA:carbon-dioxide ligase (ADP-forming) (EC 6.4.1.2), encoded by HMPREF0424_1199.
- ATP + bicarbonate + Holo-[carboxylase] ⇌ Carboxybiotin-carboxyl-carrier protein + ADP + phosphate in the intracellular. biotin-carboxyl-carrier-protein:carbon-dioxide ligase (ADP-forming) (EC 6.3.4.14), encoded by HMPREF0424_1199.
- CoA + β-ketovaleryl-CoA ⇌ acetyl-CoA(4-) + propanoyl-CoA in the intracellular. MNXR62625_i (EC 2.3.1.9), encoded by MetaCyc_GJPT_365_MONOMER.
- CoA + 2-methylacetoacetyl-CoA(4-) ⇌ acetyl-CoA(4-) + propanoyl-CoA in the intracellular. MNXR62028_i (EC 2.3.1.9), encoded by MetaCyc_GJPT_365_MONOMER.
- CoA + acetoacetyl-CoA ⇌ 2 acetyl-CoA(4-) in the intracellular. MNXR61851_i (EC 2.3.1.9), encoded by MetaCyc_GJPT_365_MONOMER.
- H2O + acetyl-CoA(4-) + acetoacetyl-CoA ⇌ H(+) + CoA + (3S)-3-hydroxy-3-methylglutaryl-CoA(5-) in the intracellular. MNXR61984_i (EC 2.3.3.10), encoded by MetaCyc_GJPT_362_MONOMER.
- H(+) + NADH(2-) + acetyl-CoA(4-) + acetaldehyde ⇌ CoA + acetoin + NAD(+) in the intracellular. acetyl-CoA:acetoin O-acetyltransferase (EC 2.3.1.190), no gene assigned.
- DNA + NAD(+) + (deoxynucleotides)(m) ⇌ AMP + beta-nicotinamide D-ribonucleotide + (deoxynucleotides)(m) in the intracellular. MNXR61938_i (EC 6.5.1.2), encoded by MetaCyc_GJPT_780_MONOMER.
- H(+) + NADH(2-) + 2-methylbutanal ⇌ 2-methylbutan-1-ol + NAD(+) in the intracellular. MNXR22908_i (EC 1.1.1.1), encoded by MetaCyc_GJPT_254_MONOMER or MetaCyc_GJPT_562_MONOMER.
- H(+) + NADH(2-) + (5-hydroxyindol-3-yl)acetaldehyde ⇌ NAD(+) + 5-hydroxytryptophol in the intracellular. MNXR21032_i (EC 1.1.1.1), encoded by MetaCyc_GJPT_254_MONOMER or MetaCyc_GJPT_562_MONOMER.
- H(+) + NADH(2-) + isobutyraldehyde ⇌ isobutanol + NAD(+) in the intracellular. MNXR22890_i (EC 1.1.1.1), encoded by MetaCyc_GJPT_254_MONOMER or MetaCyc_GJPT_562_MONOMER.
- H(+) + NADH(2-) + 3-indoleglycolaldehyde ⇌ NAD(+) + indole-3-glycol in the intracellular. MNXR22689_i (EC 1.1.1.1), encoded by MetaCyc_GJPT_254_MONOMER or MetaCyc_GJPT_562_MONOMER.
- H(+) + NADH(2-) + 3-methylbutanal ⇌ isoamylol + NAD(+) in the intracellular. 3-Methylbutanol:NAD(P) oxidoreductase (EC 1.1.1.1, 1.1.1.265), encoded by MetaCyc_GJPT_254_MONOMER or MetaCyc_GJPT_562_MONOMER.
- phytol + NAD(+) ⇌ phytenal: C20H38O + NADH(2-) + H(+) in the intracellular. RXN66-478, no gene assigned.
- NADH(2-) + H2O ⇌ (6R)-6beta-hydroxy-1,4,5,6-tetrahydronicotinamide adenine dinucleotide in the intracellular. MNXR22349_i, no gene assigned.
- NADH(2-) + H2O ⇌ (6S)-6beta-hydroxy-1,4,5,6-tetrahydronicotinamide adenine dinucleotide in the intracellular. MNXR22348_i, no gene assigned.
- H(+) + NADH(2-) + ketone ⇌ a secondary alcohol + NAD(+) in the intracellular. Secondary_alcohol:NAD+ oxidoreductase (EC 1.1.1.1, 1.1.1.-), encoded by MetaCyc_GJPT_254_MONOMER or MetaCyc_GJPT_562_MONOMER.
- H(+) + NADH(2-) + 3-methylthiopropanal ⇌ 3-methylthiopropanol + NAD(+) in the intracellular. MNXR22914_i (EC 1.1.1.1), encoded by MetaCyc_GJPT_254_MONOMER or MetaCyc_GJPT_562_MONOMER.
- H(+) + NADH(2-) + 3-methoxy-4-hydroxyphenylglycolaldehyde ⇌ 3-methoxy-4-hydroxyphenylglycol + NAD(+) in the intracellular. MNXR21100_i (EC 1.1.1.1), encoded by MetaCyc_GJPT_254_MONOMER or MetaCyc_GJPT_562_MONOMER.
- H2O + NAD(+) + a primary alcohol ⇌ H(+) + NADH(2-) + alkyl hydroperoxide in the intracellular. MNXR62107_i (EC 1.8.1.-), encoded by MetaCyc_GJPT_2_MONOMER.
- [protein]-disulfide + H2O + a primary alcohol ⇌ alkyl hydroperoxide + 2 peptidyl-cysteine in the intracellular. MNXR61450_i (EC 1.11.1.15), encoded by MetaCyc_GJPT_3_MONOMER.
- thioredoxin + alkyl hydroperoxide ⇌ thioredoxin disulfide + H2O + a primary alcohol in the intracellular. MNXR63926_i (EC 1.11.1.15), encoded by MetaCyc_GJPT_3_MONOMER.
- H(+) + fatty acid anion + a primary alcohol ⇌ carboxylic ester + H2O in the intracellular. Carboxylic-ester hydrolase (EC 3.1.1.1), encoded by MetaCyc_GJPT_1334_MONOMER.
- H(+) + thioredoxin + trioxidosulfanidosulfate(1-) + O-acetyl-L-serine zwitterion ⇌ thioredoxin disulfide + acetate + L-cysteine zwitterion + HSO(3)(-) in the intracellular. O3-acetyl-L-serine:thiosulfate 2-amino-2-carboxyethyltransferase (reducing, L-cysteine-forming) (EC 2.5.1.47, 2.5.1.49, 4.2.99.8), encoded by HMPREF0424_0549 or HMPREF0424_0640.
- 2 H(+) + acetate + L-selenocysteine zwitterion ⇌ H(+) + O-acetyl-L-serine zwitterion + hydrogen selenide in the intracellular. O3-Acetyl-L-serine acetate-lyase (adding hydrogen sulfide) (EC 2.5.1.47), encoded by MetaCyc_GJPT_550_MONOMER.
- (5-hydroxyindol-3-yl)acetaldehyde + L-cysteine zwitterion ⇌ 5-hydroxyindole thiazolidine carboxylate + H2O in the intracellular. MNXR21031_i, no gene assigned.
- L-cysteine zwitterion + an L-cysteine desulfurase ⇌ L-alanine zwitterion + an [L-cysteine desulfurase]-S-sulfanyl-L-cysteine in the intracellular. MNXR24160_i (EC 2.8.1.7), encoded by MetaCyc_GJPT_389_MONOMER.
- AMP + an L-cysteine desulfurase + a thiocarboxy-adenylated-[ThiS-Protein] ⇌ an [L-cysteine desulfurase]-S-sulfanyl-L-cysteine + a carboxy-adenylated-[ThiS sulfur-carrier protein] in the intracellular. MNXR22265_i, no gene assigned.
- thioredoxin ⇌ thioredoxin disulfide + 2 e(-) in the intracellular. MNXR64198_i, no gene assigned.
- thioredoxin + ribonucleoside diphosphate ⇌ thioredoxin disulfide + H2O + 2'-deoxyribonucleoside diphosphate in the intracellular. 2'-Deoxyribonucleoside diphosphate:oxidized-thioredoxin 2'-oxidoreductase (EC 1.17.4.1), encoded by MetaCyc_GJPT_176_MONOMER or MetaCyc_GJPT_177_MONOMER.
- thioredoxin + ribonucleoside triphosphate ⇌ thioredoxin disulfide + H2O + 2'-deoxyribonucleoside triphosphate in the intracellular. 2'-Deoxyribonucleoside triphosphate:oxydized-thioredoxin 2'-oxidoreductase (EC 1.17.4.2), encoded by MetaCyc_GJPT_1120_MONOMER.
- 2'-deoxyribonucleoside triphosphate + DNA ⇌ diphosphate(3-) + DNA in the intracellular. Deoxynucleoside triphosphate:DNA deoxynucleotidyltransferase (EC 2.7.7.31, 2.7.7.49, 2.7.7.7), encoded by MetaCyc_GJPT_938_MONOMER or MetaCyc_GJPT_44_MONOMER or MetaCyc_GJPT_126_MONOMER or MetaCyc_GJPT_618_MONOMER or MetaCyc_GJPT_1109_MONOMER.
- H2O + a RNA-DNA hybrid ⇌ DNA + a nucleoside monophosphate in the intracellular. MNXR61655_i (EC 3.1.26.4), encoded by MetaCyc_GJPT_379_MONOMER or MetaCyc_GJPT_301_MONOMER or MetaCyc_GJPT_353_MONOMER.
- H2O + single-stranded DNA ⇌ a single-stranded oligodeoxyribonucleotide + a nucleoside monophosphate in the intracellular. MNXR61637_i (EC 3.1.11.6), encoded by MetaCyc_GJPT_431_MONOMER or MetaCyc_GJPT_432_MONOMER.
- H2O + a dinucleotide (nucleic acid) ⇌ 2 H(+) + 2 a nucleoside monophosphate in the intracellular. MNXR62054_i (EC 3.6.1.9), encoded by MetaCyc_GJPT_700_MONOMER.
- DNA ⇌ DNA + a nucleoside monophosphate in the intracellular. MNXR36846_i (EC 3.1.11.2), encoded by MetaCyc_GJPT_491_MONOMER.
- a tRNA precursor with a 5' extension and a short 3' extension ⇌ a tRNA precursor with a 5' extension + a nucleoside monophosphate in the intracellular. MNXR38001_i (EC 3.1.13.5), encoded by MetaCyc_GJPT_881_MONOMER.
- ribonucleoside diphosphate + a tRNA precursor with a 5' extension ⇌ a tRNA precursor with a 5' extension and a short 3' extension + phosphate in the intracellular. MNXR37999_i (EC 2.7.7.56), encoded by MetaCyc_GJPT_343_MONOMER.
- a tRNA precursor with a 5' extension and a short 3' extension ⇌ a single-stranded RNA + a tRNA precursor with a short 3' extension in the intracellular. MNXR19665_i (EC 3.1.26.5), encoded by MetaCyc_GJPT_47_MONOMER.
- RNase III mRNA processing substrate ⇌ RNase III processing product mRNA + 2 a single-stranded RNA in the intracellular. MNXR19663_i (EC 3.1.26.3), encoded by MetaCyc_GJPT_340_MONOMER.
- messenger RNA ⇌ 2 a single-stranded RNA in the intracellular. MNXR61664_i (EC 3.1.26.-, 3.1.27.6), encoded by MetaCyc_GJPT_379_MONOMER.
- a tRNA precursor with a 5' extension ⇌ a single-stranded RNA + an uncharged tRNA in the intracellular. MNXR24308_i (EC 3.1.26.5), no gene assigned.
- ribonucleoside diphosphate + an uncharged tRNA ⇌ a tRNA precursor with a short 3' extension + phosphate in the intracellular. MNXR38000_i (EC 2.7.7.56), encoded by MetaCyc_GJPT_343_MONOMER.
- a tRNA precursor with a short 3' extension ⇌ an uncharged tRNA + a nucleoside monophosphate in the intracellular. MNXR38002_i (EC 3.1.13.5), encoded by MetaCyc_GJPT_881_MONOMER.
- a tRNA precursor with a 5' extension and a long 3' trailer ⇌ a tRNA precursor with a 5' extension + a nucleoside monophosphate in the intracellular. MNXR37944_i (EC 3.1.13.1), no gene assigned.
- a tRNA precursor with a 5' extension and a long 3' trailer ⇌ a tRNA precursor with a 5' extension and a short 3' extension + a nucleoside monophosphate in the intracellular. MNXR37998_i (EC 3.1.13.1), encoded by MetaCyc_GJPT_213_MONOMER.
- a polycistronic tRNA precursor ⇌ a tRNA precursor with a 5' extension and a short 3' extension + a polycistronic tRNA precursor in the intracellular. MNXR24313_i (EC 3.1.26.12), no gene assigned.
- a polycistronic tRNA precursor ⇌ a polycistronic tRNA precursor + a tRNA precursor with a 5' extension and a long 3' trailer in the intracellular. MNXR24306_i (EC 3.1.26.12), no gene assigned.
- H(+) + a 1,2-diacylglycerol-3-phosphate + CTP(3-) ⇌ diphosphate(3-) + a CDP-2,3,4-saturated-diacylglycerol in the intracellular. MNXR63932_i (EC 2.7.7.41), encoded by MetaCyc_GJPT_804_MONOMER.
- H(+) + canavaninosuccinate + diphosphate(3-) + AMP ⇌ O-ureidohomoserine + ATP + L-aspartate(1-) in the intracellular. MNXR20784_i (EC 6.3.4.5), encoded by MetaCyc_GJPT_674_MONOMER.
- 2 H(+) + diphosphate(3-) + AMP + a [tRNAIle2]-2-lysidine34 ⇌ a [tRNAIle2]-cytidine34 + ATP + L-lysinium(1+) in the intracellular. MNXR63196_i (EC 6.3.4.19), encoded by MetaCyc_GJPT_1129_MONOMER.
- H(+) + 1,4-dihydroxy-2-naphthoate + all-trans-Octaprenyl diphosphate ⇌ diphosphate(3-) + CO(2) + 2-demethylmenaquinol-8 in the intracellular. MNXR55224_i (EC 2.5.1.74), encoded by MetaCyc_GJPT_616_MONOMER.
- H(+) + 2-acetyllactate + an oxidized electron acceptor ⇌ CO(2) + butane-2,3-dione + AH2 in the intracellular. MNXR63289_i, no gene assigned.
- AH2 + fumarate(2-) ⇌ succinate(2-) + an oxidized electron acceptor in the intracellular. succinate:acceptor oxidoreductase (EC 1.3.99.1), encoded by HMPREF0424_0636 or HMPREF0424_0867.
- AH2 + (S)-DNPA ⇌ 5-Deoxodihydrokalafungin + an oxidized electron acceptor in the intracellular. MNXR63994_i, no gene assigned.
- succinate(2-) + L-glutamine residue ⇌ an ubiquinol + fumarate(2-) in the intracellular. MNXR64189_i (EC 1.3.5.1), encoded by MetaCyc_GJPT_637_MONOMER or MetaCyc_GJPT_865_MONOMER.
- (S)-dihydroorotate + L-glutamine residue ⇌ an ubiquinol + orotate in the intracellular. MNXR63948_i (EC 1.3.5.2, 1.3.99.11), encoded by MetaCyc_GJPT_309_MONOMER.
- L-canavanine + fumarate(2-) ⇌ canavaninosuccinate in the intracellular. MNXR22505_i (EC 4.3.2.1), encoded by MetaCyc_GJPT_675_MONOMER.
- succinate(2-) + a menaquinone ⇌ a menaquinol + fumarate(2-) in the intracellular. MNXR52112_i (EC 1.3.5.4), encoded by MetaCyc_GJPT_637_MONOMER.
- protoporphyrinogen(2-) + 3 a menaquinone ⇌ 3 a menaquinol + Protoporphyrin in the intracellular. MNXR63934_i (EC 1.3.5.3), no gene assigned.
- H(+) + a 2(R)-hydroperoxy fatty acid ⇌ CO(2) + H2O + fatty aldehyde in the intracellular. MNXR63219_i, no gene assigned.
- H(+) + formate ⇌ CO(2) + H2 in the intracellular. R09094, no gene assigned.
- 8 CoA + 8 CO(2) + octaketide ⇌ a polyketide synthase containing an [acp] domain + 8 malonyl-CoA in the intracellular. MNXR63992_i (EC 2.3.1.-), no gene assigned.
- H2O + a polyketide synthase containing an [acp] domain + 4-(3'-acetyl-5'-hydroxy-4'-oxo-1',4'-dihydronapthalen-2'-yl)-3-oxobutanoate ⇌ a (3'-hydroxy-2'-(3''-oxobutanoyl)phenyl)-3,5-dioxohexanethioate-[PKS-acp] in the intracellular. MNXR24383_i (EC 4.-.-.-), no gene assigned.
- a (1',5'-dihydroxy-3'-oxo-2'-(3''-oxobutanoyl)cyclohexyl)-3,5-dioxohexanethioate-[PKS-acp] ⇌ a (3'-hydroxy-2'-(3''-oxobutanoyl)phenyl)-3,5-dioxohexanethioate-[PKS-acp] + 2 H2O in the intracellular. MNXR24382_i (EC 4.2.1.-), no gene assigned.
- a biotinylated [BCCP dimer] + malonyl-CoA ⇌ a carboxylated-biotinylated [BCCP dimer] + acetyl-CoA(4-) in the intracellular. MNXR63875_i (EC 6.4.1.2), no gene assigned.
- H(+) + a carboxylated-biotinylated [BCCP dimer] + ADP + phosphate ⇌ ATP + bicarbonate + a biotinylated [BCCP dimer] in the intracellular. MNXR20175_i (EC 6.3.4.14), no gene assigned.
- 2 H(+) + carbamoyl phosphate(2-) + 2 ADP + phosphate ⇌ NH4(+) + 2 ATP + bicarbonate in the intracellular. R07641 (EC 6.3.4.16, 6.3.5.5), encoded by MetaCyc_GJPT_914_MONOMER or MetaCyc_GJPT_915_MONOMER.
- oxaloacetate + phosphate ⇌ bicarbonate + phosphoenolpyruvate in the intracellular. MNXR6776_i (EC 4.1.1.31), encoded by MetaCyc_GJPT_18_MONOMER.
- pyruvate + 3'-phospho-L-histidine ⇌ a [protein]-L-histidine + phosphoenolpyruvate in the intracellular. MNXR61613_i (EC 2.7.3.9), encoded by MetaCyc_GJPT_1262_MONOMER.
- H(+) + a protein N-phospho-L-histidine + ADP ⇌ ATP + a [protein]-L-histidine in the intracellular. MNXR19579_i (EC 2.7.13.3), encoded by MetaCyc_GJPT_399_MONOMER or MetaCyc_GJPT_646_MONOMER.
- H(+) + NH4(+) ⇌ NH4(+) in the intracellular. MNXR24226_i, no gene assigned.
- H(+) + 2-iminoacetate + H2O ⇌ NH4(+) + glyoxylate in the intracellular. MNXR62931_i (EC 1.4.3.19), no gene assigned.
- H2O + N-ethylglycine zwitterion + dioxygen ⇌ hydrogen peroxide + glyoxylate + ethylamine in the intracellular. N-ethylglycine:oxygen oxidoreductase (deaminating) (EC 1.4.3.19), encoded by MetaCyc_GJPT_1280_MONOMER.
- H2O + sarcosine + dioxygen ⇌ hydrogen peroxide + methylammonium + glyoxylate in the intracellular. sarcosine:oxygen oxidoreductase (deaminating) (EC 1.4.3.19), encoded by MetaCyc_GJPT_1280_MONOMER.
- N-acetylmuramoyl-L-alanyl-D-isoglutaminyl-N-(β-D-asparatyl)-L-lysyl-D-alanine-diphosphoundecaprenyl-N-acetylglucosamine + NH4(+) ⇌ N-acetylmuramoyl-L-alanyl-D-isoglutaminyl-N-(β-D-asparaginyl)-L-lysyl-D-alanine-diphosphoundecaprenyl-N-acetylglucosamine + H2O in the intracellular. MNXR21402_i, no gene assigned.
- H(+) + a peptidoglycan dimer (tetrapeptide) + Undecaprenyl diphosphate ⇌ 2 N-acetylmuramoyl-L-alanyl-D-isoglutaminyl-N-(β-D-asparaginyl)-L-lysyl-D-alanine-diphosphoundecaprenyl-N-acetylglucosamine in the intracellular. MNXR62355_i (EC 2.4.1.129), no gene assigned.
- H(+) + N-acetylmuramoyl-L-alanyl-D-glutamyl-L-lysyl-D-alanine-diphosphoundecaprenyl-N-acetylglucosamine + NH4(+) ⇌ H(+) + N-acetylmuramoyl-L-alanyl-D-isoglutaminyl-L-lysyl-D-alanyl-diphosphoundecaprenyl-N-acetylglucosamine + H2O in the intracellular. MNXR21404_i, no gene assigned.
- H(+) + N-acetylmuramoyl-L-alanyl-D-isoglutaminyl-N-(β-D-asparatyl)-L-lysyl-D-alanine-diphosphoundecaprenyl-N-acetylglucosamine + ADP + phosphate ⇌ N-acetylmuramoyl-L-alanyl-D-isoglutaminyl-L-lysyl-D-alanyl-diphosphoundecaprenyl-N-acetylglucosamine + ATP + D-aspartate(1-) in the intracellular. MNXR21403_i (EC 6.3.1.12), no gene assigned.
- NH4(+) + hydrogen peroxide + pyruvate ⇌ D-alanine zwitterion + H2O + dioxygen in the intracellular. D-alanine:oxygen oxidoreductase (deaminating) (EC 1.4.3.19, 1.4.3.3), encoded by MetaCyc_GJPT_1280_MONOMER.
- H(+) + a peptidoglycan tetramer with L,D cross-links (L-lys-D-Asn-L-Lys) + 4 D-alanine zwitterion + Undecaprenyl diphosphate ⇌ 2 a peptidoglycan dimer (tetrapeptide) + 3 H2O in the intracellular. MNXR62356_i (EC 3.4.16.-), encoded by MetaCyc_GJPT_304_MONOMER.
- D-alanine zwitterion + UDP-N-acetylmuramoyl-L-alanyl-D-glutamyl-meso-2,6-diaminoheptanedioate-D-alanine(4-) ⇌ UDP-N-acetylmuramoyl-L-alanyl-D-glutamyl-6-carboxy-L-lysyl-D-alanyl-D-alanine + H2O in the intracellular. UDP-N-acetylmuramoyl-L-alanyl-D-glutamyl-6-carboxy-L-lysyl-D-alanyl-D-alanine carboxypeptidase (EC 3.4.17.8), encoded by MetaCyc_GJPT_1130_MONOMER.
- H(+) + a peptidoglycan with D,D cross-link (S. aureus) + 4 D-alanine zwitterion + Undecaprenyl diphosphate ⇌ 2 a peptidoglycan dimer (S. aureus) + 3 H2O in the intracellular. MNXR62278_i (EC 3.4.16.4), encoded by MetaCyc_GJPT_1130_MONOMER.
- a peptidoglycan dimer (meso-diaminopimelate containing) + 2 H2O ⇌ a peptidoglycan with D,D cross-links (meso-diaminopimelate containing) + 2 D-alanine zwitterion + Undecaprenyl diphosphate in the intracellular. MNXR62348_i (EC 3.4.16.4), encoded by MetaCyc_GJPT_1130_MONOMER.
- H(+) + a peptidoglycan with D,D cross-link (E. faecium) + 4 D-alanine zwitterion + Undecaprenyl diphosphate ⇌ 2 a peptidoglycan dimer (E. faeciums) + 3 H2O in the intracellular. MNXR62358_i (EC 3.4.16.4), encoded by MetaCyc_GJPT_1130_MONOMER.
- D-alanine zwitterion + a N-acetylglucosamine--N-acetylmuramyl-(tetrapeptide) pyrophosphoryl-undecaprenol ⇌ a lipid II + H2O in the intracellular. MNXR19851_i (EC 3.4.16.4), encoded by MetaCyc_GJPT_1130_MONOMER.
- D-alanine zwitterion + UDP-N-acetylmuramoyl-L-alanyl-γ-D-glutamyl-L-lysyl-D-alanine ⇌ UDP-N-acetylmuramoyl-L-alanyl-gamma-D-glutamyl-L-lysyl-D-alanyl-D-alanine(3-) + H2O in the intracellular. MNXR35070_i (EC 3.4.17.14), encoded by MetaCyc_GJPT_1130_MONOMER.
- H(+) + UDP-N-acetylmuramoyl-L-alanyl-gamma-D-glutamyl-L-lysyl-D-alanyl-D-alanine(3-) + ADP + phosphate ⇌ ATP + D-alanyl-D-alanine + UDP-N-acetylmuramoyl-L-alanyl-D-gamma-glutamyl-L-lysine(3-) in the intracellular. MNXR26369_i (EC 6.3.2.10), encoded by MetaCyc_GJPT_1100_MONOMER.
- UDP-N-acetylmuramoyl-L-alanyl-gamma-D-glutamyl-L-lysyl-D-alanyl-D-alanine(3-) + ditrans,octacis-undecaprenyl phosphate ⇌ undecaprenyldiphosphonato-N-acetylmuramoyl-L-alanyl-D-gamma-glutamyl-L-lysyl-D-alanyl-D-alanine + UMP(2-) in the intracellular. MNXR36198_i (EC 2.7.8.13), encoded by MetaCyc_GJPT_1099_MONOMER.
- UMP(2-) + H2O ⇌ uridine + phosphate in the intracellular. RXN-14025, no gene assigned.
- H2O + uridine ⇌ uracil + aldehydo-D-ribose in the intracellular. MNXR6175_i (EC 3.2.2.3), encoded by MetaCyc_GJPT_323_MONOMER.
- beta-D-ribose ⇌ aldehydo-D-ribose in the intracellular. MNXR24255_i, no gene assigned.
- H(+) + ADP + D-ribose 5-phosphate ⇌ aldehydo-D-ribose + ATP in the intracellular. MNXR62118_i (EC 2.7.1.15), encoded by MetaCyc_GJPT_1327_MONOMER.
- H2O + guanosine ⇌ aldehydo-D-ribose + guanine in the intracellular. MNXR24172_i (EC 3.2.2.1), no gene assigned.
- H2O + cytidine ⇌ aldehydo-D-ribose + cytosine in the intracellular. MNXR5507_i (EC 3.2.2.-), no gene assigned.
- H2O + adenosine ⇌ adenine + aldehydo-D-ribose in the intracellular. MNXR20082_i (EC 3.2.2.7), encoded by MetaCyc_GJPT_323_MONOMER.
- 2 H(+) + an epoxyqueuosine34 in tRNA + adenine + L-methionine zwitterion ⇌ a 7-aminomethyl-7-deazaguanosine34 in tRNA + S-adenosyl-L-methionine in the intracellular. MNXR24120_i (EC 2.4.99.17), no gene assigned.
- 7-ammoniomethyl-7-deazaguanine + a guanine34 in tRNA ⇌ a 7-aminomethyl-7-deazaguanosine34 in tRNA + guanine in the intracellular. MNXR63854_i (EC 2.4.2.29), encoded by MetaCyc_GJPT_1336_MONOMER.
- H(+) + queuine + a guanine34 in tRNA ⇌ guanine + queuosine at position 34 of a tRNA in the intracellular. MNXR62085_i (EC 2.4.2.29), encoded by MetaCyc_GJPT_1336_MONOMER.
- an epoxyqueuosine34 in tRNA ⇌ queuosine at position 34 of a tRNA in the intracellular. MNXR49556_i, no gene assigned.
- S-adenosyl-L-homocysteine + a methylated methyl acceptor ⇌ S-adenosyl-L-methionine + a demethylated methyl acceptor in the intracellular. MNXR49698_i (EC 2.1.1.-), no gene assigned.
- 3 H(+) + 5'-deoxyadenosine + formate + L-methionine zwitterion + 4-amino-2-methyl-5-phosphonatomethylpyrimidine(2-) + carbon monoxide ⇌ S-adenosyl-L-methionine + 5-amino-1-(5-phosphonato-D-ribosyl)imidazol-3-ium in the intracellular. MNXR57577_i (EC 4.1.99.17), encoded by MetaCyc_GJPT_889_MONOMER.
- S-adenosyl-L-homocysteine + N7-methylguanine46 in tRNA ⇌ guanine46 in tRNA + S-adenosyl-L-methionine in the intracellular. MNXR24845_i (EC 2.1.1.33), encoded by MetaCyc_GJPT_460_MONOMER.
- H(+) + S-adenosyl-L-homocysteine + N1-methylguanine9 in tRNA ⇌ guanine9 in tRNA + S-adenosyl-L-methionine in the intracellular. MNXR57541_i (EC 2.1.1.221), encoded by MetaCyc_GJPT_327_MONOMER.
- H(+) + S-adenosyl-L-homocysteine + N1-methylguanine37 in tRNA ⇌ guanine37 in tRNA + S-adenosyl-L-methionine in the intracellular. MNXR57540_i (EC 2.1.1.228), encoded by MetaCyc_GJPT_327_MONOMER.
- S-adenosyl-L-methionine + a reduced flavodoxin + a [formate C acetyltransferase]-glycine ⇌ a [formate C acetyltransferase]-glycin -2-yl radical + a flavodoxin semiquinone + 5'-deoxyadenosine + L-methionine zwitterion in the intracellular. MNXR49917_i (EC 1.97.1.4), encoded by MetaCyc_GJPT_883_MONOMER or MetaCyc_GJPT_1119_MONOMER.
- H2O + a protein with N-terminal methionine ⇌ L-methionine zwitterion + a peptide in the intracellular. MNXR61744_i (EC 3.4.11.18), encoded by MetaCyc_GJPT_1069_MONOMER.
- protein polypeptide chain ⇌ a peptide in the intracellular. MNXR61742_i (EC 3.4.11.15, 3.4.11.20, 3.4.11.21, 3.4.11.3, 3.4.11.6, 3.4.18.1, 3.4.21.-, 3.4.21.1, 3.4.21.10, 3.4.21.100, 3.4.21.102, 3.4.21.103, 3.4.21.106, 3.4.21.107, 3.4.21.108, 3.4.21.109, 3.4.21.112, 3.4.21.117, 3.4.21.118, 3.4.21.12, 3.4.21.19, 3.4.21.2, 3.4.21.20, 3.4.21.25, 3.4.21.26, 3.4.21.3, 3.4.21.34, 3.4.21.35, 3.4.21.36, 3.4.21.37, 3.4.21.39, 3.4.21.4, 3.4.21.48, 3.4.21.49, 3.4.21.50, 3.4.21.53, 3.4.21.57, 3.4.21.59, 3.4.21.61, 3.4.21.62, 3.4.21.63, 3.4.21.64, 3.4.21.65, 3.4.21.66, 3.4.21.67, 3.4.21.70, 3.4.21.71, 3.4.21.76, 3.4.21.78, 3.4.21.79, 3.4.21.80, 3.4.21.81, 3.4.21.82, 3.4.21.90, 3.4.21.91, 3.4.21.92, 3.4.21.93, 3.4.21.94, 3.4.21.96, 3.4.21.97, 3.4.21.99, 3.4.22.1, 3.4.22.10, 3.4.22.15, 3.4.22.16, 3.4.22.2, 3.4.22.25, 3.4.22.27, 3.4.22.3, 3.4.22.30, 3.4.22.31, 3.4.22.32, 3.4.22.33, 3.4.22.34, 3.4.22.35, 3.4.22.37, 3.4.22.38, 3.4.22.39, 3.4.22.41, 3.4.22.42, 3.4.22.43, 3.4.22.44, 3.4.22.46, 3.4.22.47, 3.4.22.48, 3.4.22.50, 3.4.22.51, 3.4.22.52, 3.4.22.6, 3.4.22.67, 3.4.22.7, 3.4.22.8, 3.4.23.1, 3.4.23.12, 3.4.23.16, 3.4.23.18, 3.4.23.19, 3.4.23.2, 3.4.23.20, 3.4.23.21, 3.4.23.22, 3.4.23.23, 3.4.23.24, 3.4.23.25, 3.4.23.26, 3.4.23.28, 3.4.23.29, 3.4.23.3, 3.4.23.30, 3.4.23.31, 3.4.23.32, 3.4.23.34, 3.4.23.40, 3.4.23.41, 3.4.23.42, 3.4.23.44, 3.4.23.47, 3.4.23.49, 3.4.23.5, 3.4.24.1, 3.4.24.11, 3.4.24.12, 3.4.24.15, 3.4.24.17, 3.4.24.18, 3.4.24.20, 3.4.24.21, 3.4.24.22, 3.4.24.23, 3.4.24.24, 3.4.24.25, 3.4.24.26, 3.4.24.27, 3.4.24.28, 3.4.24.29, 3.4.24.30, 3.4.24.31, 3.4.24.33, 3.4.24.34, 3.4.24.35, 3.4.24.36, 3.4.24.37, 3.4.24.38, 3.4.24.39, 3.4.24.40, 3.4.24.41, 3.4.24.42, 3.4.24.43, 3.4.24.44, 3.4.24.45, 3.4.24.46, 3.4.24.47, 3.4.24.48, 3.4.24.49, 3.4.24.50, 3.4.24.51, 3.4.24.52, 3.4.24.53, 3.4.24.54, 3.4.24.6, 3.4.24.60, 3.4.24.61, 3.4.24.62, 3.4.24.63, 3.4.24.65, 3.4.24.66, 3.4.24.67, 3.4.24.69, 3.4.24.72, 3.4.24.73, 3.4.24.74, 3.4.24.78, 3.4.24.81, 3.4.24.83, 3.4.24.85, 3.4.25.1, 5.3.4.1), encoded by MetaCyc_GJPT_876_MONOMER or MetaCyc_GJPT_877_MONOMER or MetaCyc_GJPT_1337_MONOMER.
- H2O + a peptide with a leader sequence ⇌ a leader sequence + a peptide in the intracellular. MNXR61786_i (EC 3.4.21.89), encoded by MetaCyc_GJPT_352_MONOMER.
- H2O + a 5-oxoprolyl-peptide ⇌ a peptide + 5-oxo-L-prolinate in the intracellular. MNXR61767_i (EC 3.4.19.3, 3.4.19.6), encoded by MetaCyc_GJPT_564_MONOMER.
- uracil + an AP(apurinic or apyrimidinic) site created by glycosylic bond cleavage ⇌ a DNA with uracil in the intracellular. MNXR24137_i (EC 3.2.2.27), encoded by MetaCyc_GJPT_715_MONOMER.
- H(+) + 2 H(+) + UMP(2-) + 2 phosphate ⇌ UTP (3-) + 2 H2O in the intracellular. MNXR14429_i (EC 3.1.3.2, 3.6.1.29, 3.6.1.5), no gene assigned.
- H2O + an oxidized flavodoxin + dUTP(3-) ⇌ UTP (3-) + a reduced flavodoxin in the intracellular. MNXR24364_i, no gene assigned.